The Consensus Genome-Scale Metabolic Model of Yeast (hongzhonglu/digital_cell_course): Alternate carbon metabolism
Organism: Saccharomyces cerevisiae S288C
8 reactions and 5 genes.

1. D-arabinono-1,4-lactone oxidase (r_0319), EC 1.1.3.37
   D-arabinono-1,4-lactone + oxygen → dehydro-D-arabinono-1,4-lactone + H+ + hydrogen peroxide  (cytoplasm)
   Genes: ALO1 [YML086C]
   Evidence: PMID 10508108
   Note: model.S(601,283) curated (PR #222) | rxnDirection curated (PR #227)

2. 2-Deoxy-D-glucose 6-phosphate phosphohydrolase (r_4191), EC 3.1.3.68
   H2O + 2-deoxy-D-glucose 6-phosphate ⇌ phosphate + 2-deoxy-D-glucose  (cytoplasm)
   Genes: DOG2 [YHR043C] or DOG1 [YHR044C]
   Note: added after new annotation (PR #142)

3. 4-nitrophenyl phosphate phosphohydrolase (r_4220), EC 3.1.3.41
   H2O + 4-nitrophenyl phosphate ⇌ H+ + phosphate + 4-nitrophenol  (cytoplasm)
   Genes: PHO13 [YDL236W]
   Note: added after new annotation (PR #142)

4. beta-glucosidase (methyl-alpha-D-glucoside) (r_4390), EC 3.2.1.21
   H2O + methyl alpha-D-glucopyranoside ⇌ D-glucose + methanol  (cytoplasm)
   Note: added after the Biolog update (PR #149); seed:rxn09978;methyl alpha-D-glucopyranoside_C Source | MetaNetX ID curated (PR #220)

5. arabinose reductase (D-arabinose) (r_4491)
   D-arabinose + H+ + NADPH → NADP(+) + D-arabinitol  (cytoplasm)
   Note: added after the Biolog update (PR #149); D-arabinose_C Source

6. Carboxylic ester hydrolases (r_4569), EC 3.1.1.-, 3.1.1.2
   acetate + H+ + Hydroquinone → H2O + 4-hydroxyphenyl acetate  (cytoplasm)
   Note: metabolites observed in metabolomics data (PR #156)

7. 3-oxopropanoate carboxy-lyase (r_4575), EC 4.1.1.-, 4.2.1.155
   H+ + 3-oxopropanoate → acetaldehyde + CO2  (cytoplasm)
   Note: metabolites observed in metabolomics data (PR #156)

8. D-ribulokinase (r_4757), EC 2.7.1.47
   ATP + D-ribulose ⇌ ADP + D-ribulose 5-phosphate + H+  (cytoplasm)
   Genes: YDR109C
   Note: New rxns from databases curation (PR #304)

Genes: ALO1, DOG2, DOG1, PHO13, YDR109C